Nucleotide Salvage Pathway in an organism or community that the file does not name
Subsystem of P3_A8 (Mvgnu/glyclact), a genome-scale metabolic model of an organism or community that the file does not name. It holds 119 reactions and 103 genes.
The model file names no subsystems; reactions are grouped by the subsystem or pathway that their identifiers have in BiGG, VMH, KEGG or MetaCyc, so a group may be only a fragment of its pathway.

1. 2',3'-cyclic-nucleotide phosphodiesterase (UMP) (periplasm), EC 3.1.4.16
   2',3'-Cyclic UMP + H2O => 3 UMP + H+  (periplasm)
   Genes: LAMEPOGC_04898

2. 3'-nucleotidase (UMP) (periplasm), EC 3.1.3.6
   3 UMP + H2O => Phosphate + Uridine  (periplasm)
   Genes: LAMEPOGC_04898

3. 2',3'-cyclic-nucleotide phosphodiesterase (CMP) (periplasm), EC 3.1.4.16
   2',3'-Cyclic CMP + H2O => 3 CMP + H+  (periplasm)
   Genes: LAMEPOGC_04898

4. 3'-nucleotidase (CMP) (periplasm), EC 3.1.3.6
   3 CMP + H2O => Cytidine + Phosphate  (periplasm)
   Genes: LAMEPOGC_04898

5. 2',3'-cyclic-nucleotide phosphodiesterase (AMP) (periplasm), EC 3.1.4.16
   2',3'-Cyclic AMP + H2O => 3 AMP + H+  (periplasm)
   Genes: LAMEPOGC_04898

6. 3'-nucleotidase (AMP) (periplasm), EC 3.1.3.6
   3 AMP + H2O => Adenosine + Phosphate  (periplasm)
   Genes: LAMEPOGC_04898

7. 2',3'-cyclic-nucleotide phosphodiesterase (GMP) (periplasm), EC 3.1.4.16
   2',3'-Cyclic GMP + H2O => Guanosine 3 phosphate + H+  (periplasm)
   Genes: LAMEPOGC_04898

8. 3'-nucleotidase (GMP) (periplasm), EC 3.1.3.6
   Guanosine 3 phosphate + H2O => Guanosine + Phosphate  (periplasm)
   Genes: LAMEPOGC_04898

9. Adenylate kinase, EC 2.7.4.3
   AMP + ATP <=> 2 ADP  (cytosol)
   Genes: LAMEPOGC_03472 or LAMEPOGC_05836

10. Adentylate kinase (GTP), EC 2.7.4.10, 2.7.4.4
   AMP + GTP <=> ADP + GDP  (cytosol)
   Genes: LAMEPOGC_05836

11. Adenylate cyclase, EC 4.6.1.1
   ATP => CAMP + Diphosphate  (cytosol)
   Genes: LAMEPOGC_01679 or LAMEPOGC_06035

12. 3',5'-cyclic-nucleotide phosphodiesterase, EC 3.1.4.17, 3.1.4.53
   CAMP + H2O => AMP + H+  (cytosol)
   Genes: LAMEPOGC_04897 or LAMEPOGC_05726

13. ADPribose diphosphatase, EC 3.6.1.13
   ADPribose + H2O => AMP + 2 H+ + Alpha-D-Ribose 5-phosphate  (cytosol)
   Genes: LAMEPOGC_00084 or LAMEPOGC_00143 or LAMEPOGC_03376 or LAMEPOGC_03477 or LAMEPOGC_04323 or LAMEPOGC_04530 or LAMEPOGC_04874 or LAMEPOGC_04900

14. ATP amine hydrolysis (spontaneous), EC 3.5.4.17, 3.5.4.18
   ATP + H2O + H+ => ITP + Ammonium  (cytosol)
   Genes: none (spontaneous)

15. Adentylate kinase (ITP)
   AMP + ITP <=> ADP + IDP  (cytosol)
   Genes: LAMEPOGC_05836

16. Nucleoside-triphosphatase (ITP), EC 3.6.1.5
   H2O + ITP => H+ + IDP + Phosphate  (cytosol)
   Genes: LAMEPOGC_03399

17. Nucleoside triphosphate pyrophosphorylase (itp), EC 3.6.1.-, 3.6.1.8, 3.6.1.9
   H2O + ITP => H+ + IMP + Diphosphate  (cytosol)
   Genes: LAMEPOGC_02893 or LAMEPOGC_05747

18. 5'-nucleotidase (IMP), EC 3.1.3.5, 3.1.3.99
   H2O + IMP => Inosine + Phosphate  (cytosol)
   Genes: LAMEPOGC_04689

19. Inosine hydrolase, EC 3.2.2.1, 3.2.2.2, 3.2.2.8
   H2O + Inosine => Hypoxanthine + D-Ribose  (cytosol)
   Genes: LAMEPOGC_03249 or LAMEPOGC_03256

20. Hypoxanthine dehydrogenase, EC 1.17.1.4
   H2O + Hypoxanthine + Nicotinamide adenine dinucleotide => H+ + Nicotinamide adenine dinucleotide - reduced + Xanthine  (cytosol)
   Genes: LAMEPOGC_01134 or LAMEPOGC_01135 or LAMEPOGC_01136 or LAMEPOGC_01137 or LAMEPOGC_01138

21. Purine-nucleoside phosphorylase (Xanthosine), EC 2.4.2.-, 2.4.2.1
   Phosphate + Xanthosine <=> Alpha-D-Ribose 1-phosphate + Xanthine  (cytosol)
   Genes: LAMEPOGC_01162 or LAMEPOGC_03944 or LAMEPOGC_04536 or LAMEPOGC_04935

22. Purine-nucleoside phosphorylase (Adenosine), EC 2.4.2.1
   Adenosine + Phosphate <=> Adenine + Alpha-D-Ribose 1-phosphate  (cytosol)
   Genes: LAMEPOGC_01162 or LAMEPOGC_03944 or LAMEPOGC_04536 or LAMEPOGC_05024

23. Adenine deaminase, EC 3.5.4.2
   Adenine + H2O + H+ => Hypoxanthine + Ammonium  (cytosol)
   Genes: LAMEPOGC_00623 or LAMEPOGC_03260

24. Hypoxanthine phosphoribosyltransferase (Hypoxanthine), EC 2.4.2.8
   Hypoxanthine + 5-Phospho-alpha-D-ribose 1-diphosphate => IMP + Diphosphate  (cytosol)
   Genes: LAMEPOGC_05758

25. Purine-nucleoside phosphorylase (Inosine), EC 2.4.2.1, 2.4.2.15
   Inosine + Phosphate <=> Hypoxanthine + Alpha-D-Ribose 1-phosphate  (cytosol)
   Genes: LAMEPOGC_01162 or LAMEPOGC_03944 or LAMEPOGC_04536 or LAMEPOGC_04935

26. Purine-nucleoside phosphorylase (Deoxyinosine), EC 2.4.2.1, 2.4.2.4
   Deoxyinosine + Phosphate <=> 2-Deoxy-D-ribose 1-phosphate + Hypoxanthine  (cytosol)
   Genes: LAMEPOGC_01162 or LAMEPOGC_03944 or LAMEPOGC_04536 or LAMEPOGC_04935

27. Deoxyuridine phosphorylase, EC 2.4.2.1, 2.4.2.2, 2.4.2.3, 2.4.2.4
   Deoxyuridine + Phosphate <=> 2-Deoxy-D-ribose 1-phosphate + Uracil  (cytosol)
   Genes: LAMEPOGC_01163 or LAMEPOGC_03944 or LAMEPOGC_04935

28. Purine-nucleoside phosphorylase (Deoxyadenosine), EC 2.4.2.1
   Deoxyadenosine + Phosphate <=> 2-Deoxy-D-ribose 1-phosphate + Adenine  (cytosol)
   Genes: LAMEPOGC_01162 or LAMEPOGC_03944 or LAMEPOGC_04536 or LAMEPOGC_04935

29. Purine-nucleoside phosphorylase (Deoxyguanosine), EC 2.4.2.1, 2.4.2.4
   Deoxyguanosine + Phosphate <=> 2-Deoxy-D-ribose 1-phosphate + Guanine  (cytosol)
   Genes: LAMEPOGC_01162 or LAMEPOGC_03944 or LAMEPOGC_04536 or LAMEPOGC_04935

30. Thymidine phosphorylase, EC 2.4.2.2, 2.4.2.4
   Phosphate + Thymidine <=> 2-Deoxy-D-ribose 1-phosphate + Thymine  (cytosol)
   Genes: LAMEPOGC_01163

31. Guanine deaminase, EC 3.5.4.3
   Guanine + H2O + H+ => Ammonium + Xanthine  (cytosol)
   Genes: LAMEPOGC_00123 or LAMEPOGC_01093 or LAMEPOGC_04020

32. Xanthine dehydrogenase, EC 1.17.1.4
   H2O + Nicotinamide adenine dinucleotide + Xanthine => H+ + Nicotinamide adenine dinucleotide - reduced + Urate  (cytosol)
   Genes: LAMEPOGC_01134 or LAMEPOGC_01135 or LAMEPOGC_01136 or LAMEPOGC_01137 or LAMEPOGC_01138

33. Xanthine phosphoribosyltransferase, EC 2.4.2.22, 2.4.2.8
   5-Phospho-alpha-D-ribose 1-diphosphate + Xanthine => Diphosphate + Xanthosine 5'-phosphate  (cytosol)
   Genes: LAMEPOGC_00568 or LAMEPOGC_05168

34. 5'-nucleotidase (XMP), EC 3.1.3.5
   H2O + Xanthosine 5'-phosphate => Phosphate + Xanthosine  (cytosol)
   Genes: LAMEPOGC_01496 or LAMEPOGC_01674 or LAMEPOGC_04689 or LAMEPOGC_04898

35. Xanthosine hydrolase, EC 3.2.2.1
   H2O + Xanthosine => D-Ribose + Xanthine  (cytosol)
   Genes: LAMEPOGC_03249 or LAMEPOGC_03256

36. Guanine phosphoribosyltransferase, EC 2.4.2.22, 2.4.2.7, 2.4.2.8
   Guanine + 5-Phospho-alpha-D-ribose 1-diphosphate => GMP + Diphosphate  (cytosol)
   Genes: LAMEPOGC_05758

37. Guanylate kinase (GMP:ATP), EC 2.7.4.8
   ATP + GMP <=> ADP + GDP  (cytosol)
   Genes: LAMEPOGC_02571

38. 5'-nucleotidase (GMP), EC 3.1.3.5
   GMP + H2O => Guanosine + Phosphate  (cytosol)
   Genes: LAMEPOGC_01496 or LAMEPOGC_01674 or LAMEPOGC_04689 or LAMEPOGC_04898

39. Guanosine kinase, EC 2.7.1.73
   ATP + Guanosine => ADP + GMP + H+  (cytosol)

40. Purine-nucleoside phosphorylase (Guanosine), EC 2.4.2.1, 2.4.2.15
   Guanosine + Phosphate <=> Guanine + Alpha-D-Ribose 1-phosphate  (cytosol)
   Genes: LAMEPOGC_01162 or LAMEPOGC_03944 or LAMEPOGC_04536 or LAMEPOGC_04935

41. Pyrimidine-nucleoside phosphorylase (uracil), EC 2.4.2.2, 2.4.2.3
   Phosphate + Uridine <=> Alpha-D-Ribose 1-phosphate + Uracil  (cytosol)
   Genes: LAMEPOGC_01163 or LAMEPOGC_04935

42. Uracil phosphoribosyltransferase, EC 2.4.2.9
   5-Phospho-alpha-D-ribose 1-diphosphate + Uracil => Diphosphate + UMP  (cytosol)
   Genes: LAMEPOGC_02463 or LAMEPOGC_03731

43. 5'-nucleotidase (UMP), EC 3.1.3.5
   H2O + UMP => Phosphate + Uridine  (cytosol)
   Genes: LAMEPOGC_00142 or LAMEPOGC_00995 or LAMEPOGC_01496 or LAMEPOGC_04689 or LAMEPOGC_04898

44. Uridine kinase  ATPUridine, EC 2.7.1.213, 2.7.1.48
   ATP + Uridine => ADP + H+ + UMP  (cytosol)
   Genes: LAMEPOGC_05877

45. UMP kinase, EC 2.7.4.14, 2.7.4.22, 2.7.4.4
   ATP + UMP <=> ADP + UDP  (cytosol)
   Genes: LAMEPOGC_00717 or LAMEPOGC_03324

46. Uridine kinase (GTP:Uridine), EC 2.7.1.48
   GTP + Uridine => GDP + H+ + UMP  (cytosol)
   Genes: LAMEPOGC_05877

47. Adenine phosphoribosyltransferase, EC 2.4.2.7, 2.4.2.8
   Adenine + 5-Phospho-alpha-D-ribose 1-diphosphate => AMP + Diphosphate  (cytosol)
   Genes: LAMEPOGC_05278 or LAMEPOGC_05736

48. Insosine kinase, EC 2.7.1.73
   ATP + Inosine => ADP + H+ + IMP  (cytosol)

49. Cytosine deaminase, EC 3.5.4.1
   Cytosine + H2O + H+ => Ammonium + Uracil  (cytosol)
   Genes: LAMEPOGC_02143 or LAMEPOGC_03921 or LAMEPOGC_04020

50. Cytidylate kinase (CMP), EC 2.7.4.14, 2.7.4.25
   ATP + CMP <=> ADP + CDP  (cytosol)
   Genes: LAMEPOGC_00717

51. CDP phosphohydrolase, EC 3.6.1.5, 3.6.1.6
   CDP + H2O => CMP + H+ + Phosphate  (cytosol)
   Genes: LAMEPOGC_00577

52. Nucleoside-diphosphate kinase (ATP:CDP), EC 2.7.4.6
   ATP + CDP <=> ADP + CTP  (cytosol)
   Genes: LAMEPOGC_00740

53. Nucleoside-triphosphatase (CTP), EC 3.6.1.15, 3.6.1.5
   CTP + H2O => CDP + H+ + Phosphate  (cytosol)
   Genes: LAMEPOGC_02892 or LAMEPOGC_03399

54. Pyruvate kinase(4), EC 2.7.1.40
   CDP + H+ + Phosphoenolpyruvate => CTP + Pyruvate  (cytosol)
   Genes: LAMEPOGC_00415

55. Nucleoside triphosphate pyrophosphorylase (ctp), EC 3.6.1.65, 3.6.1.8, 3.6.1.9
   CTP + H2O => CMP + H+ + Diphosphate  (cytosol)
   Genes: LAMEPOGC_00084 or LAMEPOGC_00120 or LAMEPOGC_01101 or LAMEPOGC_05747

56. Ribonucleoside triphosphate reductase  CTP, EC 1.17.4.2
   CTP + Reduced thioredoxin => DCTP + H2O + Oxidized thioredoxin  (cytosol)
   Genes: LAMEPOGC_04192

57. DCTP deaminase, EC 3.5.4.13
   DCTP + H2O + H+ => DUTP + Ammonium  (cytosol)
   Genes: LAMEPOGC_02331

58. DUTP diphosphatase, EC 3.6.1.-, 3.6.1.23, 3.6.1.9
   DUTP + H2O => DUMP + H+ + Diphosphate  (cytosol)
   Genes: LAMEPOGC_00070 or LAMEPOGC_03346 or LAMEPOGC_04900

59. 5'-nucleotidase (dUMP), EC 3.1.3.5, 3.1.3.89
   DUMP + H2O => Deoxyuridine + Phosphate  (cytosol)
   Genes: LAMEPOGC_00142 or LAMEPOGC_00995 or LAMEPOGC_02303 or LAMEPOGC_04898

60. Deoxyuridine kinase (ATP:Deoxyuridine), EC 2.7.1.145, 2.7.1.21
   ATP + Deoxyuridine => ADP + DUMP + H+  (cytosol)
   Genes: LAMEPOGC_04518

61. Thymidylate synthase, EC 2.1.1.45
   DUMP + 5,10-Methylenetetrahydrofolate => 7,8-Dihydrofolate + DTMP  (cytosol)
   Genes: LAMEPOGC_01037

62. DTMP kinase, EC 2.7.4.12, 2.7.4.13, 2.7.4.9
   ATP + DTMP <=> ADP + DTDP  (cytosol)
   Genes: LAMEPOGC_05717

63. Nucleoside-diphosphate kinase (ATP:dTDP), EC 2.7.4.6
   ATP + DTDP <=> ADP + DTTP  (cytosol)
   Genes: LAMEPOGC_00740

64. Nucleoside triphosphate pyrophosphorylase (dttp), EC 3.6.1.19, 3.6.1.9
   DTTP + H2O => DTMP + H+ + Diphosphate  (cytosol)
   Genes: LAMEPOGC_00070 or LAMEPOGC_02934 or LAMEPOGC_04900 or LAMEPOGC_05747

65. 5'-nucleotidase (dTMP), EC 3.1.3.35, 3.1.3.5, 3.1.3.89
   DTMP + H2O => Phosphate + Thymidine  (cytosol)
   Genes: LAMEPOGC_00142 or LAMEPOGC_00995 or LAMEPOGC_01496 or LAMEPOGC_02303 or LAMEPOGC_04689 or LAMEPOGC_04898

66. Thymidine kinase (ATP:thymidine), EC 2.7.1.145, 2.7.1.21
   ATP + Thymidine => ADP + DTMP + H+  (cytosol)
   Genes: LAMEPOGC_04518

67. Uridylate kinase (dUMP), EC 2.7.4.13, 2.7.4.4, 2.7.4.9
   ATP + DUMP <=> ADP + DUDP  (cytosol)
   Genes: LAMEPOGC_03324 or LAMEPOGC_05707

68. Nucleoside-diphosphate kinase (ATP:dUDP), EC 2.7.4.6
   ATP + DUDP <=> ADP + DUTP  (cytosol)
   Genes: LAMEPOGC_00740

69. Nucleoside-diphosphate kinase (ATP:dCDP), EC 2.7.4.6
   ATP + DCDP <=> ADP + DCTP  (cytosol)
   Genes: LAMEPOGC_00740

70. Nucleoside triphosphate pyrophosphorylase (dctp), EC 3.6.1.12, 3.6.1.65, 3.6.1.9
   DCTP + H2O => DCMP + H+ + Diphosphate  (cytosol)
   Genes: LAMEPOGC_00070 or LAMEPOGC_00120 or LAMEPOGC_01101 or LAMEPOGC_04900 or LAMEPOGC_05747

71. Cytidylate kinase (dCMP), EC 2.7.4.13, 2.7.4.14, 2.7.4.25
   ATP + DCMP <=> ADP + DCDP  (cytosol)
   Genes: LAMEPOGC_00717

72. 5'-nucleotidase (dCMP), EC 3.1.3.5, 3.1.3.89
   DCMP + H2O => Deoxycytidine + Phosphate  (cytosol)
   Genes: LAMEPOGC_01496 or LAMEPOGC_02303 or LAMEPOGC_04689 or LAMEPOGC_04898

73. Deoxycytidine deaminase, EC 3.5.4.5
   Deoxycytidine + H2O + H+ => Deoxyuridine + Ammonium  (cytosol)
   Genes: LAMEPOGC_02331 or LAMEPOGC_02380

74. Ribonucleoside-triphosphate reductase (CTP) (flavodoxin)
   CTP + Flavodoxin (reduced) - obsolete => DCTP + Flavodoxin (oxidized) - obsolete + H2O  (cytosol)
   Genes: LAMEPOGC_00839 or LAMEPOGC_03859 or (LAMEPOGC_00839 and LAMEPOGC_03859)

75. Ribonucleoside-diphosphate reductase (CDP), EC 1.17.4.1
   CDP + Reduced thioredoxin => DCDP + H2O + Oxidized thioredoxin  (cytosol)
   Genes: LAMEPOGC_00583 or LAMEPOGC_01971 or LAMEPOGC_02715 or LAMEPOGC_04192 or LAMEPOGC_05210 or (LAMEPOGC_05209 and LAMEPOGC_05210)

76. Diguanylate cyclase
   2 GTP => Cyclic diguanosine monophosphate + 2 Diphosphate  (cytosol)
   Genes: LAMEPOGC_00254 or LAMEPOGC_00329 or LAMEPOGC_00423 or LAMEPOGC_00480 or LAMEPOGC_01543 or LAMEPOGC_02080 or LAMEPOGC_03855 or LAMEPOGC_04714 or LAMEPOGC_04937

77. GTP amine hydrolysis (spontaneous)
   GTP + H2O + H+ => Ammonium + XTP  (cytosol)
   Genes: none (spontaneous)

78. Nucleoside triphosphate pyrophosphorylase (xtp), EC 3.6.1.-, 3.6.1.66
   H2O + XTP => H+ + Diphosphate + Xanthosine 5'-phosphate  (cytosol)
   Genes: LAMEPOGC_02893

79. Guanylate cyclase, EC 4.6.1.1, 4.6.1.2
   GTP => 3',5'-Cyclic GMP + Diphosphate  (cytosol)
   Genes: LAMEPOGC_00329 or LAMEPOGC_02080 or LAMEPOGC_03855 or LAMEPOGC_04988 or LAMEPOGC_06035

80. 3',5'-cyclic-nucleotide phosphodiesterase, EC 3.1.4.17, 3.1.4.35
   3',5'-Cyclic GMP + H2O => GMP + H+  (cytosol)
   Genes: LAMEPOGC_00423 or LAMEPOGC_05537 or LAMEPOGC_05726

81. Linear diguanylate phosphodiesterase
   5-Phosphoguanylyl(3->5)guanosine + H2O => 2 GMP + H+  (cytosol)

82. Nucleoside diphosphatase  GDP, EC 3.6.1.42, 3.6.1.5, 3.6.1.6
   GDP + H2O => GMP + H+ + Phosphate  (cytosol)
   Genes: LAMEPOGC_00577 or LAMEPOGC_03394 or LAMEPOGC_05172

83. Nucleoside diphosphatase  UDP, EC 3.1.3.2, 3.6.1.5, 3.6.1.6, 3.6.1.9
   H2O + UDP => H+ + Phosphate + UMP  (cytosol)
   Genes: LAMEPOGC_00577

84. Nucleoside-diphosphate kinase (ATP:GDP), EC 2.7.4.6
   ATP + GDP <=> ADP + GTP  (cytosol)
   Genes: LAMEPOGC_00740

85. Nucleoside-diphosphate kinase (ATP:UDP), EC 2.7.4.6
   ATP + UDP <=> ADP + UTP  (cytosol)
   Genes: LAMEPOGC_00740

86. Nucleoside triphosphate pyrophosphorylase (utp), EC 3.6.1.8, 3.6.1.9
   H2O + UTP => H+ + Diphosphate + UMP  (cytosol)
   Genes: LAMEPOGC_02934 or LAMEPOGC_05747

87. Ribonucleoside triphosphate reductase  UTP, EC 1.17.4.2
   Reduced thioredoxin + UTP => DUTP + H2O + Oxidized thioredoxin  (cytosol)
   Genes: LAMEPOGC_04192

88. Ribonucleoside-triphosphate reductase (UTP) (flavodoxin)
   Flavodoxin (reduced) - obsolete + UTP => DUTP + Flavodoxin (oxidized) - obsolete + H2O  (cytosol)
   Genes: LAMEPOGC_00839 or LAMEPOGC_03859 or (LAMEPOGC_00839 and LAMEPOGC_03859)

89. Nicotinate-nucleotide adenylyltransferase, EC 2.7.7.1, 2.7.7.18
   ATP + H+ + Nicotinate D-ribonucleotide <=> Deamino-NAD+ + Diphosphate  (cytosol)
   Genes: LAMEPOGC_02321

90. 5'-nucleotidase (CMP), EC 3.1.3.5, 3.1.3.91
   CMP + H2O => Cytidine + Phosphate  (cytosol)
   Genes: LAMEPOGC_01496 or LAMEPOGC_04689 or LAMEPOGC_04898

91. Cytidine deaminase, EC 3.5.4.5
   Cytidine + H2O + H+ => Ammonium + Uridine  (cytosol)
   Genes: LAMEPOGC_02380

92. ATP:cytidine 5'-phosphotransferase, EC 2.7.1.213, 2.7.1.48
   ATP + Cytidine => ADP + CMP + H+  (cytosol)
   Genes: LAMEPOGC_05877

93. Cytidine kinase (GTP), EC 2.7.1.213, 2.7.1.48
   Cytidine + GTP => CMP + GDP + H+  (cytosol)
   Genes: LAMEPOGC_05877

94. 5'-nucleotidase (AMP), EC 3.1.3.5
   AMP + H2O => Adenosine + Phosphate  (cytosol)
   Genes: LAMEPOGC_01496 or LAMEPOGC_01674 or LAMEPOGC_04689 or LAMEPOGC_04898

95. Adenosine kinase, EC 2.7.1.20, 2.7.1.74
   Adenosine + ATP => ADP + AMP + H+  (cytosol)
   Genes: LAMEPOGC_01313

96. Nucleoside-triphosphatase (GTP), EC 3.6.1.15, 3.6.1.5, 3.6.5.1, 3.6.5.2, 3.6.5.3, 3.6.5.4, 3.6.5.5, 3.6.5.6
   GTP + H2O => GDP + H+ + Phosphate  (cytosol)
   Genes: LAMEPOGC_00981 or LAMEPOGC_01166 or LAMEPOGC_03336 or LAMEPOGC_03383 or LAMEPOGC_03399 or LAMEPOGC_05812 or (LAMEPOGC_02647 and LAMEPOGC_05812 and LAMEPOGC_05813)

97. Nucleoside triphosphate pyrophosphorylase (gtp), EC 3.6.1.-, 3.6.1.8, 3.6.1.9
   GTP + H2O => GMP + H+ + Diphosphate  (cytosol)
   Genes: LAMEPOGC_00120 or LAMEPOGC_05210 or LAMEPOGC_05747

98. Nucleoside triphosphate pyrophosphorylase (atp), EC 3.6.1.8, 3.6.1.9
   ATP + H2O => AMP + H+ + Diphosphate  (cytosol)
   Genes: LAMEPOGC_05747

99. Pyruvate kinase(2), EC 2.7.1.40
   H+ + Phosphoenolpyruvate + UDP => Pyruvate + UTP  (cytosol)
   Genes: LAMEPOGC_00415

100. Pyruvate kinase(3), EC 2.7.1.40
   GDP + H+ + Phosphoenolpyruvate => GTP + Pyruvate  (cytosol)
   Genes: LAMEPOGC_00415

101. Ribonucleoside-diphosphate reductase (ADP), EC 1.17.4.1
   ADP + Reduced thioredoxin => DADP + H2O + Oxidized thioredoxin  (cytosol)
   Genes: LAMEPOGC_00583 or LAMEPOGC_01971 or LAMEPOGC_02715 or LAMEPOGC_04192 or LAMEPOGC_05210 or (LAMEPOGC_05209 and LAMEPOGC_05210)

102. Deoxyadenylate kinase, EC 2.7.4.11, 2.7.4.13, 2.7.4.3
   ATP + DAMP <=> ADP + DADP  (cytosol)
   Genes: LAMEPOGC_03472 or LAMEPOGC_05836

103. Nucleoside-diphosphate kinase (ATP:dADP), EC 2.7.4.6
   ATP + DADP <=> ADP + DATP  (cytosol)
   Genes: LAMEPOGC_00740

104. DATP amine hydrolysis (spontaneous)
   DATP + H2O + H+ => DITP(4-) + Ammonium  (cytosol)
   Genes: none (spontaneous)

105. Nucleoside triphosphate pyrophosphorylase (ditp), EC 3.6.1.-, 3.6.1.66
   DITP(4-) + H2O => DIMP C10H12N4O7P + H+ + Diphosphate  (cytosol)
   Genes: LAMEPOGC_02893 or LAMEPOGC_05747

106. 5'-nucleotidase (dIMP)
   DIMP C10H12N4O7P + H2O => Deoxyinosine + Phosphate  (cytosol)
   Genes: LAMEPOGC_02303

107. Nucleoside triphosphate pyrophosphorylase (datp), EC 3.6.1.19, 3.6.1.9
   DATP + H2O => DAMP + H+ + Diphosphate  (cytosol)
   Genes: LAMEPOGC_03443 or LAMEPOGC_03929 or LAMEPOGC_05747

108. 5'-nucleotidase (dAMP), EC 3.1.3.5, 3.1.3.89
   DAMP + H2O => Deoxyadenosine + Phosphate  (cytosol)
   Genes: LAMEPOGC_01674 or LAMEPOGC_02303 or LAMEPOGC_04689 or LAMEPOGC_04898

109. Ribonucleoside-diphosphate reductase (GDP), EC 1.17.4.1
   GDP + Reduced thioredoxin => DGDP + H2O + Oxidized thioredoxin  (cytosol)
   Genes: LAMEPOGC_00583 or LAMEPOGC_01971 or LAMEPOGC_02715 or LAMEPOGC_04192 or LAMEPOGC_05210 or (LAMEPOGC_05209 and LAMEPOGC_05210)

110. Deoxyguanylate kinase (dGMP:ATP), EC 2.7.4.12, 2.7.4.13, 2.7.4.8
   ATP + DGMP <=> ADP + DGDP  (cytosol)
   Genes: LAMEPOGC_02571

111. Nucleoside-diphosphate kinase (ATP:dGDP), EC 2.7.4.6
   ATP + DGDP <=> ADP + DGTP  (cytosol)
   Genes: LAMEPOGC_00740

112. Nucleoside triphosphate pyrophosphorylase (dgtp), EC 3.6.1.-, 3.6.1.19, 3.6.1.9
   DGTP + H2O => DGMP + H+ + Diphosphate  (cytosol)
   Genes: LAMEPOGC_00120 or LAMEPOGC_05747

113. 5'-nucleotidase (dGMP), EC 3.1.3.5, 3.1.3.89
   DGMP + H2O => Deoxyguanosine + Phosphate  (cytosol)
   Genes: LAMEPOGC_01496 or LAMEPOGC_01674 or LAMEPOGC_02303 or LAMEPOGC_04689 or LAMEPOGC_04898

114. Nucleoside triphosphate tripolyhydrolase, EC 3.1.5.1
   DGTP + H2O => Deoxyguanosine + Inorganic triphosphate  (cytosol)
   Genes: LAMEPOGC_01722

115. Ribonucleoside-diphosphate reductase (UDP), EC 1.17.4.1
   Reduced thioredoxin + UDP => DUDP + H2O + Oxidized thioredoxin  (cytosol)
   Genes: LAMEPOGC_00583 or LAMEPOGC_01971 or LAMEPOGC_02715 or LAMEPOGC_04192 or (LAMEPOGC_05209 and LAMEPOGC_05210)

116. Ribonucleoside triphosphate reductase  ATP, EC 1.17.4.2
   ATP + Reduced thioredoxin => DATP + H2O + Oxidized thioredoxin  (cytosol)
   Genes: LAMEPOGC_04192

117. Ribonucleoside-triphosphate reductase (ATP) (flavodoxin)
   ATP + Flavodoxin (reduced) - obsolete => DATP + Flavodoxin (oxidized) - obsolete + H2O  (cytosol)
   Genes: LAMEPOGC_00839 or LAMEPOGC_03859 or (LAMEPOGC_00839 and LAMEPOGC_03859)

118. Ribonucleoside triphosphate reductase  GTP, EC 1.17.4.2
   GTP + Reduced thioredoxin => DGTP + H2O + Oxidized thioredoxin  (cytosol)
   Genes: LAMEPOGC_04192

119. Ribonucleoside-triphosphate reductase (GTP) (flavodoxin)
   Flavodoxin (reduced) - obsolete + GTP => DGTP + Flavodoxin (oxidized) - obsolete + H2O  (cytosol)
   Genes: LAMEPOGC_00839 or LAMEPOGC_03859 or (LAMEPOGC_00839 and LAMEPOGC_03859)